Ribosome biogenesis in eukaryotes - Xylella fastidiosa subsp. fastidiosa GB514
KEGG pathway xff03008
Organism: Xylella fastidiosa subsp. fastidiosa GB514 (Prokaryotes > Bacteria > other Gammaproteobacteria > Xylella)
The steps and any description are KEGG's general ones. This genome's genes are matched to them by orthology.
Class: Genetic Information Processing > Translation

Genes
  rnc (XFLM_00535): ribonuclease III [K03685; EC 3.1.26.3]
  XFLM_08065: oligoribonuclease [K13288; EC 3.1.-.-]
